One subsystem of 1316254.3 (emmamglass/PATHGENN), a genome-scale metabolic model of Veillonella parvula HSIVP1: 16 reactions and 11 genes.
The model file names no subsystems; reactions are grouped by the subsystem or pathway that their identifiers have in BiGG, VMH, KEGG or MetaCyc, so a group may be only a fragment of its pathway.
Gene identifiers with a prefix, such as vpr:Vpar_0597, appear to be sequence matches in KEGG and can belong to other species.

reaction | equation | compartment | EC | gene rule | PMID
5-Formyltetrahydrofolate Cyclo-Ligase | 5-Formyltetrahydrofolate + ATP → ADP + Phosphate + 5-10-Methenyltetrahydrofolate | cytosol | 6.3.3.2 | vpr:Vpar_0597 | -
Methenyltetrahydrofolate Cyclohydrolase | H+ + 10-Formyltetrahydrofolate ⇌ 5-10-Methenyltetrahydrofolate + H2O | cytosol | 3.5.4.9 | vpr:Vpar_1519 | -
Methylenetetrahydrofolate Dehydrogenase (Nadp+) | NADPH + 5-10-Methenyltetrahydrofolate ⇌ NADP + 5-10-Methylenetetrahydrofolate | cytosol | 1.5.1.5 | vpr:Vpar_1519 | -
5-Methyltetrahydrofolate:Nad+ Oxidoreductase | NADH + H+ + 5-10-Methylenetetrahydrofolate ⇌ NAD + 5-Methyltetrahydrofolate | cytosol | 1.5.1.20 | bbar:RHAL1_02630 or vpr:Vpar_1851 | -
5,10-methylenetetrahydrofolate reductase (FADH)-(NADP) | NADPH + H+ + 5-10-Methylenetetrahydrofolate ⇌ NADP + 5-Methyltetrahydrofolate | cytosol | 1.5.1.20 | bbar:RHAL1_02630 or vpr:Vpar_1851 | -
5-Formiminotetrahydrofolate ammonia-lyase (cyclizing) | 5-Formiminotetrahydrofolate + 2 H+ ⇌ NH3 + 5-10-Methenyltetrahydrofolate | cytosol | 4.3.1.4 | mgin:FRZ54_10445 | -
N2-Formyl-N1-(5-phospho-D-ribosyl)glycinamide formyltransferase | 2 H+ + Tetrahydrofolate + N-Formyl-GAR ⇌ H2O + 5-10-Methenyltetrahydrofolate + GAR | cytosol | 2.1.2.2 | vpr:Vpar_0370 | -
5-Formyltetrahydrofolate:L-glutamate N-formiminotransferase | L-Glutamate + 5-Formyltetrahydrofolate → N-Formyl-L-glutamate + H+ + Tetrahydrofolate | cytosol | 2.1.2.5 | mgin:FRZ54_10445 | -
10-Formyltetrahydrofolate:L-methionyl-tRNA N-formyltransferase | 10-Formyltetrahydrofolate + L-Methionyl-tRNA ⇌ N-Formylmethionyl-tRNA + H+ + Tetrahydrofolate | cytosol | 2.1.2.9 | exm:U719_10860 or vpr:Vpar_0848 | -
Formate--Tetrahydrofolate Ligase | ATP + Formate + Tetrahydrofolate ⇌ ADP + Phosphate + 10-Formyltetrahydrofolate | cytosol | 6.3.4.3 | asac:ATHSA_0965 or vpr:Vpar_1289 | -
5,6,7,8-Tetrahydrofolate:Nadp+ Oxidoreductase | Folate + 2 NADPH + 2 H+ ⇌ 2 NADP + Tetrahydrofolate | cytosol | 1.5.1.3 | vpr:Vpar_1384 | -
5,6,7,8-tetrahydrofolate:NADP+ oxidoreductase | NADP + Tetrahydrofolate ⇌ NADPH + H+ + Dihydrofolate | cytosol | 1.5.1.3 | vpr:Vpar_1384 | -
Dihydrofolate:NAD+ oxidoreductase | Dihydrofolate + NAD ⇌ NADH + H+ + Folate | cytosol | 1.5.1.3 | vpr:Vpar_1384 | -
5,6,7,8-Tetrahydrofolate:NAD+ oxidoreductase | 2 NAD + Tetrahydrofolate ⇌ 2 NADH + 2 H+ + Folate | cytosol | 1.5.1.3 | vpr:Vpar_1384 | -
Dihydrofolate:NADP+ oxidoreductase | NADP + Dihydrofolate ⇌ NADPH + H+ + Folate | cytosol | 1.5.1.3 | vpr:Vpar_1384 | -
5,6,7,8-Tetrahydrofolate:NAD+ oxidoreductase | NADH + H+ + Dihydrofolate ⇌ NAD + Tetrahydrofolate | cytosol | 1.5.1.3 | vpr:Vpar_1384 | -

Subsystem: One carbon pool by folate